A KEGG organism pathway
Organism: Salmonella enterica subsp. enterica serovar Dublin (Prokaryotes > Bacteria > Enterobacteria > Salmonella)
Projected from a reference pathway through KEGG orthologs, so not all of it need apply to this organism.

## Reaction sequence 1
1) alpha-D-Glucose => alpha-D-Glucose 6-phosphate. ATP + alpha-D-Glucose <=> ADP + alpha-D-Glucose 6-phosphate (R01786, EC 2.7.1.2). Catalysed by glucokinase: glk (SeD_A2765).
2) alpha-D-Glucose 6-phosphate <=> D-Fructose 6-phosphate (R13199, EC 5.3.1.9). Catalysed by glucose-6-phosphate isomerase: pgi (SeD_A4615).
3) D-Fructose 6-phosphate => D-Fructose 1,6-bisphosphate. ATP + D-Fructose 6-phosphate <=> ADP + D-Fructose 1,6-bisphosphate (R00756, EC 2.7.1.11). Catalysed by 6-phosphofructokinase 1: pfkA (SeD_A4460); 6-phosphofructokinase 2: pfkB (SeD_A2018).
4) D-Fructose 1,6-bisphosphate <=> Glycerone phosphate + D-Glyceraldehyde 3-phosphate (R01068, EC 4.1.2.13). Catalysed by fructose-bisphosphate aldolase, class II: fbaA (SeD_A3410).
5) Glycerone phosphate <=> D-Glyceraldehyde 3-phosphate. D-Glyceraldehyde 3-phosphate <=> Glycerone phosphate (R01015, EC 5.3.1.1). Catalysed by triosephosphate isomerase (TIM): tpiA (SeD_A4480).
6) D-Glyceraldehyde 3-phosphate <=> 3-Phospho-D-glyceroyl phosphate. D-Glyceraldehyde 3-phosphate + Orthophosphate + NAD+ <=> 3-Phospho-D-glyceroyl phosphate + NADH + H+ (R01061, EC 1.2.1.12). Catalysed by glyceraldehyde 3-phosphate dehydrogenase (phosphorylating): gapA (SeD_A2066).
7) 3-Phospho-D-glyceroyl phosphate <=> 3-Phospho-D-glycerate. ATP + 3-Phospho-D-glycerate <=> ADP + 3-Phospho-D-glyceroyl phosphate (R01512, EC 2.7.2.3). Catalysed by phosphoglycerate kinase: pgk (SeD_A3411).
8) 3-Phospho-D-glycerate <=> 2-Phospho-D-glycerate. 2-Phospho-D-glycerate <=> 3-Phospho-D-glycerate (R01518, EC 5.4.2.11, 5.4.2.12). Catalysed by 2,3-bisphosphoglycerate-dependent phosphoglycerate mutase: gpmA (SeD_A0867); 2,3-bisphosphoglycerate-independent phosphoglycerate mutase: gpmI (SeD_A4090); 2,3-bisphosphoglycerate-dependent phosphoglycerate mutase: SeD_A4997.
9) 2-Phospho-D-glycerate <=> Phosphoenolpyruvate. 2-Phospho-D-glycerate <=> Phosphoenolpyruvate + H2O (R00658, EC 4.2.1.11). Catalysed by enolase 1/2/3: eno (SeD_A3266).
10) Phosphoenolpyruvate => Pyruvate. ATP + Pyruvate <=> ADP + Phosphoenolpyruvate (R00200, EC 2.7.1.40). Catalysed by pyruvate kinase: pykA (SeD_A1360), pykF (SeD_A1964).

## Reaction sequence 2
1) Acetyl-CoA + Oxaloacetate <=> Citrate. Citrate + CoA <=> Acetyl-CoA + H2O + Oxaloacetate (R00351, EC 2.3.3.1, 2.3.3.5). Catalysed by citrate synthase: gltA (SeD_A0825); 2-methylcitrate synthase: prpC (SeD_A0401).
2) Citrate => Isocitrate. Citrate <=> cis-Aconitate + H2O (R01325, EC 4.2.1.3). Catalysed by aconitate hydratase 2 / 2-methylisocitrate dehydratase: acnB (SeD_A0172); aconitate hydratase A / 2-methylisocitrate dehydratase: acnA (SeD_A1618). Then: Isocitrate <=> cis-Aconitate + H2O (R01900, EC 4.2.1.3). Catalysed by aconitate hydratase 2 / 2-methylisocitrate dehydratase: acnB; aconitate hydratase A / 2-methylisocitrate dehydratase: acnA. Alternatively: Citrate <=> Isocitrate (R01324, EC 4.2.1.3). Catalysed by aconitate hydratase 2 / 2-methylisocitrate dehydratase: acnB; aconitate hydratase A / 2-methylisocitrate dehydratase: acnA.
3) Isocitrate => 2-Oxoglutarate. Isocitrate + NADP+ <=> Oxalosuccinate + NADPH + H+ (R01899, EC 1.1.1.42). Catalysed by isocitrate dehydrogenase: icd (SeD_A2128). Then: Oxalosuccinate <=> 2-Oxoglutarate + CO2 (R00268, EC 1.1.1.42). Catalysed by isocitrate dehydrogenase: icd. Alternatively: Isocitrate + NADP+ <=> 2-Oxoglutarate + CO2 + NADPH + H+ (R00267, EC 1.1.1.42). Catalysed by isocitrate dehydrogenase: icd.
4) 2-Oxoglutarate + Enzyme N6-(lipoyl)lysine => [Dihydrolipoyllysine-residue succinyltransferase] S-succinyldihydrolipoyllysine. 2-Oxoglutarate + Thiamin diphosphate <=> 3-Carboxy-1-hydroxypropyl-ThPP + CO2 (R00621, EC 1.2.4.2). Catalysed by 2-oxoglutarate dehydrogenase E1 component: sucA (SeD_A0830). Then: 3-Carboxy-1-hydroxypropyl-ThPP + Enzyme N6-(lipoyl)lysine <=> [Dihydrolipoyllysine-residue succinyltransferase] S-succinyldihydrolipoyllysine + Thiamin diphosphate (R03316, EC 1.2.4.2). Catalysed by 2-oxoglutarate dehydrogenase E1 component: sucA. Alternatively: 2-Oxoglutarate + Enzyme N6-(lipoyl)lysine <=> [Dihydrolipoyllysine-residue succinyltransferase] S-succinyldihydrolipoyllysine + CO2 (R01700, EC 1.2.4.2). Catalysed by 2-oxoglutarate dehydrogenase E1 component: sucA.
5) [Dihydrolipoyllysine-residue succinyltransferase] S-succinyldihydrolipoyllysine => Succinyl-CoA + Enzyme N6-(dihydrolipoyl)lysine. Succinyl-CoA + Enzyme N6-(dihydrolipoyl)lysine <=> CoA + [Dihydrolipoyllysine-residue succinyltransferase] S-succinyldihydrolipoyllysine (R02570, EC 2.3.1.61). Catalysed by 2-oxoglutarate dehydrogenase E2 component (dihydrolipoamide succinyltransferase): sucB (SeD_A0831).
6) Enzyme N6-(dihydrolipoyl)lysine => Enzyme N6-(lipoyl)lysine. Enzyme N6-(dihydrolipoyl)lysine + NAD+ <=> Enzyme N6-(lipoyl)lysine + NADH + H+ (R07618, EC 1.8.1.4). Catalysed by dihydrolipoyl dehydrogenase: lpdA (SeD_A0167).
7) Succinyl-CoA <=> Succinate. ATP + Succinate + CoA <=> ADP + Orthophosphate + Succinyl-CoA (R00405, EC 6.2.1.5). Catalysed by succinyl-CoA synthetase alpha subunit: SeD_A0833; succinyl-CoA synthetase beta subunit: sucC (SeD_A0832).
8) Succinate <=> Fumarate. Quinone + Succinate <=> Hydroquinone + Fumarate (R02164, EC 1.3.5.1). Catalysed by succinate dehydrogenase flavoprotein subunit: sdhA (SeD_A0828); succinate dehydrogenase iron-sulfur subunit: SeD_A0829; succinate dehydrogenase cytochrome b subunit: sdhC (SeD_A0826); succinate dehydrogenase membrane anchor subunit: sdhD (SeD_A0827); succinate dehydrogenase flavoprotein subunit: frdA (SeD_A4740); succinate dehydrogenase iron-sulfur subunit: frdB (SeD_A4739); succinate dehydrogenase subunit C: frdC (SeD_A4738); succinate dehydrogenase subunit D: SeD_A4737.
9) Fumarate <=> (S)-Malate. (S)-Malate <=> Fumarate + H2O (R01082, EC 4.2.1.2). Catalysed by fumarate hydratase, class I: fumB (SeD_A1875), fumB (SeD_A4695); fumarate hydratase subunit alpha: SeD_A0857; fumarate hydratase subunit beta: SeD_A0856; fumarate hydratase, class II: fumC (SeD_A1874).
10) (S)-Malate <=> Oxaloacetate. (S)-Malate + NAD+ <=> Oxaloacetate + NADH + H+ (R00342, EC 1.1.1.37). Catalysed by malate dehydrogenase: mdh (SeD_A3719).

## Reaction sequence 3
1) beta-D-Glucose 6-phosphate => D-Glucono-1,5-lactone 6-phosphate. beta-D-Glucose 6-phosphate + NADP+ <=> D-Glucono-1,5-lactone 6-phosphate + NADPH + H+ (R02736, EC 1.1.1.363, 1.1.1.49). Catalysed by glucose-6-phosphate 1-dehydrogenase: zwf (SeD_A1362). Alternatively: beta-D-Glucose 6-phosphate + NAD+ <=> D-Glucono-1,5-lactone 6-phosphate + NADH + H+ (R10907, EC 1.1.1.363). Catalysed by glucose-6-phosphate 1-dehydrogenase: zwf.
2) D-Glucono-1,5-lactone 6-phosphate => 6-Phospho-D-gluconate. D-Glucono-1,5-lactone 6-phosphate + H2O <=> 6-Phospho-D-gluconate (R02035, EC 3.1.1.31). Catalysed by 6-phosphogluconolactonase: SeD_A0880.
3) 6-Phospho-D-gluconate => D-Ribulose 5-phosphate. 6-Phospho-D-gluconate + NADP+ <=> D-Ribulose 5-phosphate + CO2 + NADPH + H+ (R01528, EC 1.1.1.44). Catalysed by 6-phosphogluconate dehydrogenase: gnd (SeD_A2420). Alternatively: 6-Phospho-D-gluconate + NAD+ <=> D-Ribulose 5-phosphate + CO2 + NADH + H+ (R10221, EC 1.1.1.343). Catalysed by 6-phosphogluconate dehydrogenase: gnd.

## Reaction sequence 4 (genes listed for only part of it)
1) Oxaloacetate + Propanoyl-CoA <=> 2-Methylcitrate. 2-Methylcitrate + CoA <=> Propanoyl-CoA + Oxaloacetate + H2O (R00931, EC 2.3.3.5). Catalysed by 2-methylcitrate synthase: prpC.
2) 2-Methylcitrate => 2-Methyl-trans-aconitate. Reaction R11263. No gene is listed for this step.
3) 2-Methyl-trans-aconitate => (Z)-But-2-ene-1,2,3-tricarboxylate. Reaction R11264. No gene is listed for this step.
- Alternative to steps 2-3: 2-Methylcitrate => (Z)-But-2-ene-1,2,3-tricarboxylate. 2-Methylcitrate <=> (Z)-But-2-ene-1,2,3-tricarboxylate + H2O (R04424, EC 4.2.1.79). Catalysed by 2-methylcitrate dehydratase: prpD (SeD_A0402).
4) (Z)-But-2-ene-1,2,3-tricarboxylate <=> (2S,3R)-3-Hydroxybutane-1,2,3-tricarboxylate. (2S,3R)-3-Hydroxybutane-1,2,3-tricarboxylate <=> (Z)-But-2-ene-1,2,3-tricarboxylate + H2O (R04425, EC 4.2.1.99). Catalysed by aconitate hydratase 2 / 2-methylisocitrate dehydratase: acnB; aconitate hydratase A / 2-methylisocitrate dehydratase: acnA.
5) (2S,3R)-3-Hydroxybutane-1,2,3-tricarboxylate <=> Succinate. (2S,3R)-3-Hydroxybutane-1,2,3-tricarboxylate <=> Pyruvate + Succinate (R00409, EC 4.1.3.30). Catalysed by isocitrate/methylisocitrate lyase: aceA (SeD_A4593); methylisocitrate lyase: prpB (SeD_A0400).
6) Succinate <=> Fumarate. Reaction R02164 (sdhA, SeD_A0829, sdhC, sdhD, frdA, frdB, frdC, SeD_A4737), as in step 8 of reaction sequence 2.
7) Fumarate <=> (S)-Malate. Reaction R01082 (fumB, SeD_A0857, SeD_A0856, fumC), as in step 9 of reaction sequence 2.
8) (S)-Malate <=> Oxaloacetate. Reaction R00342 (mdh), as in step 10 of reaction sequence 2.

## Reaction sequence 5
1) Acetyl-CoA + Oxaloacetate <=> Citrate. Reaction R00351 (gltA, prpC), as in step 1 of reaction sequence 2.
2) Citrate => cis-Aconitate. Reaction R01325 (acnB, acnA), as in step 2 of reaction sequence 2.
3) cis-Aconitate => Isocitrate. Reaction R01900 (acnB, acnA), as in step 2 of reaction sequence 2.
4) Isocitrate => Glyoxylate. Isocitrate <=> Succinate + Glyoxylate (R00479, EC 4.1.3.1). Catalysed by isocitrate/methylisocitrate lyase: aceA.
5) Acetyl-CoA + Glyoxylate <=> (S)-Malate. (S)-Malate + CoA <=> Acetyl-CoA + H2O + Glyoxylate (R00472, EC 2.3.3.9). Catalysed by malate synthase: aceB (SeD_A4592).
6) (S)-Malate <=> Oxaloacetate. Reaction R00342 (mdh), as in step 10 of reaction sequence 2.

## Reaction sequence 6
1) beta-D-Glucose 6-phosphate => D-Glucono-1,5-lactone 6-phosphate. Reaction R02736 (zwf), as in step 1 of reaction sequence 3.
2) D-Glucono-1,5-lactone 6-phosphate => 6-Phospho-D-gluconate. Reaction R02035 (SeD_A0880), as in step 2 of reaction sequence 3.
3) 6-Phospho-D-gluconate => 2-Dehydro-3-deoxy-6-phospho-D-gluconate. 6-Phospho-D-gluconate <=> 2-Dehydro-3-deoxy-6-phospho-D-gluconate + H2O (R02036, EC 4.2.1.12). Catalysed by phosphogluconate dehydratase: edd (SeD_A1363).
4) 2-Dehydro-3-deoxy-6-phospho-D-gluconate <=> D-Glyceraldehyde 3-phosphate + Pyruvate (R05605, EC 4.1.2.14). Catalysed by 2-dehydro-3-deoxyphosphogluconate aldolase / (4S)-4-hydroxy-2-oxoglutarate aldolase: eda (SeD_A1365).

## Reaction sequence 7
1) Glycine + Lipoylprotein <=> [Protein]-S8-aminomethyldihydrolipoyllysine + CO2 (R03425, EC 1.4.4.2). Catalysed by glycine cleavage system P protein (glycine dehydrogenase): gcvP (SeD_A3390).
2) [Protein]-S8-aminomethyldihydrolipoyllysine + Tetrahydrofolate <=> Dihydrolipoylprotein + 5,10-Methylenetetrahydrofolate + Ammonia (R04125, EC 2.1.2.10). Catalysed by glycine cleavage system T protein (aminomethyltransferase): gcvT (SeD_A3392).
3) Dihydrolipoylprotein => Lipoylprotein. Dihydrolipoylprotein + NAD+ <=> Lipoylprotein + NADH + H+ (R03815, EC 1.8.1.4). Catalysed by dihydrolipoyl dehydrogenase: lpdA.
4) From the substrate of step 2: Glycine + Tetrahydrofolate => Ammonia + 5,10-Methylenetetrahydrofolate. Glycine + Tetrahydrofolate + NAD+ <=> 5,10-Methylenetetrahydrofolate + Ammonia + CO2 + NADH + H+ (R01221, EC 1.4.1.27). Catalysed by glycine cleavage system P protein (glycine dehydrogenase): gcvP; dihydrolipoyl dehydrogenase: lpdA; glycine cleavage system T protein (aminomethyltransferase): gcvT; glycine cleavage system H protein: gcvH (SeD_A3391).

## Reaction sequence 8
1) 3-Phospho-D-glycerate => 3-Phosphonooxypyruvate. 3-Phospho-D-glycerate + NAD+ <=> 3-Phosphonooxypyruvate + NADH + H+ (R01513, EC 1.1.1.95). Catalysed by D-3-phosphoglycerate dehydrogenase / 2-oxoglutarate reductase: serA (SeD_A3402).
2) 3-Phosphonooxypyruvate => O-Phospho-L-serine. O-Phospho-L-serine + 2-Oxoglutarate <=> 3-Phosphonooxypyruvate + L-Glutamate (R04173, EC 2.6.1.52). Catalysed by phosphoserine aminotransferase: serC (SeD_A1041).
3) O-Phospho-L-serine => L-Serine. O-Phospho-L-serine + H2O <=> L-Serine + Orthophosphate (R00582, EC 3.1.3.3). Catalysed by phosphoserine phosphatase: serB (SeD_A4990).

## Reaction sequence 9
1) Pyruvate + Thiamin diphosphate => 2-(alpha-Hydroxyethyl)thiamine diphosphate. Pyruvate + Thiamin diphosphate <=> 2-(alpha-Hydroxyethyl)thiamine diphosphate + CO2 (R00014, EC 1.2.4.1). Catalysed by pyruvate dehydrogenase E1 component: aceE (SeD_A0165).
2) 2-(alpha-Hydroxyethyl)thiamine diphosphate + Enzyme N6-(lipoyl)lysine <=> [Dihydrolipoyllysine-residue acetyltransferase] S-acetyldihydrolipoyllysine + Thiamin diphosphate (R03270, EC 1.2.4.1). Catalysed by pyruvate dehydrogenase E1 component: aceE.
3) [Dihydrolipoyllysine-residue acetyltransferase] S-acetyldihydrolipoyllysine => Acetyl-CoA + Enzyme N6-(dihydrolipoyl)lysine. Acetyl-CoA + Enzyme N6-(dihydrolipoyl)lysine <=> CoA + [Dihydrolipoyllysine-residue acetyltransferase] S-acetyldihydrolipoyllysine (R02569, EC 2.3.1.12). Catalysed by pyruvate dehydrogenase E2 component (dihydrolipoyllysine-residue acetyltransferase): aceF (SeD_A0166).
- Alternative to steps 1-3: Pyruvate => Acetyl-CoA. Pyruvate + CoA + NAD+ <=> Acetyl-CoA + CO2 + NADH + H+ (R00209, EC 1.2.1.104). Catalysed by pyruvate dehydrogenase E1 component: aceE; dihydrolipoyl dehydrogenase: lpdA; pyruvate dehydrogenase E2 component (dihydrolipoyllysine-residue acetyltransferase): aceF. Alternatively: 2 Reduced ferredoxin + Acetyl-CoA + CO2 + 2 H+ <=> 2 Oxidized ferredoxin + Pyruvate + CoA (R01196, EC 1.2.7.1). Catalysed by pyruvate-ferredoxin/flavodoxin oxidoreductase: nifJ (SeD_A1688). Alternatively: Pyruvate + CoA + Oxidized flavodoxin <=> Acetyl-CoA + CO2 + Reduced flavodoxin (R10866, EC 1.2.8.1). Catalysed by pyruvate-ferredoxin/flavodoxin oxidoreductase: nifJ.
4) Enzyme N6-(dihydrolipoyl)lysine => Enzyme N6-(lipoyl)lysine. Reaction R07618 (lpdA), as in step 6 of reaction sequence 2.

## Reaction sequence 10
1) L-Serine => O-Acetyl-L-serine. L-Serine + Acetyl-CoA <=> O-Acetyl-L-serine + CoA (R00586, EC 2.3.1.30). Catalysed by serine O-acetyltransferase: cysE (SeD_A4085).
2) O-Acetyl-L-serine + Hydrogen sulfide => L-Cysteine. O-Acetyl-L-serine + Hydrogen sulfide <=> L-Cysteine + Acetate (R00897, EC 2.5.1.47). Catalysed by cysteine synthase: SeD_A0501, cysK (SeD_A2795).

## Reaction sequence 11
1) Acetyl-CoA <=> Acetyl phosphate. Acetyl-CoA + Orthophosphate <=> CoA + Acetyl phosphate (R00230, EC 2.3.1.8). Catalysed by phosphate acetyltransferase: pta (SeD_A2687).
2) Acetyl phosphate <=> Acetate. ATP + Acetate <=> ADP + Acetyl phosphate (R00315, EC 2.7.2.1). Catalysed by acetate kinase: ackA (SeD_A2686).

## Reaction sequence 12 (genes listed for only part of it)
1) CO2 + D-Ribulose 1,5-bisphosphate => 3-Phospho-D-glycerate. Reaction R00024. No gene is listed for this step.
2) 3-Phospho-D-glycerate <=> 3-Phospho-D-glyceroyl phosphate. Reaction R01512 (pgk), as in step 7 of reaction sequence 1.
3) 3-Phospho-D-glyceroyl phosphate <=> D-Glyceraldehyde 3-phosphate. Reaction R01061 (gapA), as in step 6 of reaction sequence 1.
4) D-Glyceraldehyde 3-phosphate <=> Glycerone phosphate. Reaction R01015 (tpiA), as in step 5 of reaction sequence 1.
5) D-Glyceraldehyde 3-phosphate + Glycerone phosphate <=> D-Fructose 1,6-bisphosphate. Reaction R01068 (fbaA), as in step 4 of reaction sequence 1.
6) D-Fructose 1,6-bisphosphate => D-Fructose 6-phosphate. D-Fructose 1,6-bisphosphate + H2O <=> D-Fructose 6-phosphate + Orthophosphate (R00762, EC 3.1.3.11). Catalysed by fructose-1,6-bisphosphatase II: glpX1 (SeD_A4484); fructose-1,6-bisphosphatase I: fbp (SeD_A4814).
7) D-Fructose 6-phosphate + D-Glyceraldehyde 3-phosphate <=> D-Erythrose 4-phosphate + D-Xylulose 5-phosphate (R01067, EC 2.2.1.1). Catalysed by transketolase: SeD_A2689, SeD_A2690, tkt (SeD_A2840), tktA (SeD_A3418).
8) D-Erythrose 4-phosphate + Glycerone phosphate => Sedoheptulose 1,7-bisphosphate. Sedoheptulose 1,7-bisphosphate <=> Glycerone phosphate + D-Erythrose 4-phosphate (R01829, EC 4.1.2.13). Catalysed by fructose-bisphosphate aldolase, class II: fbaA.
9) From the product of step 7: D-Erythrose 4-phosphate + D-Fructose 6-phosphate <=> Sedoheptulose 7-phosphate + D-Glyceraldehyde 3-phosphate. Sedoheptulose 7-phosphate + D-Glyceraldehyde 3-phosphate <=> D-Erythrose 4-phosphate + D-Fructose 6-phosphate (R08575, EC 2.2.1.2). Catalysed by transaldolase: tal2 (SeD_A0007), tal1 (SeD_A2839).
10) From the product of step 8: Sedoheptulose 1,7-bisphosphate => Sedoheptulose 7-phosphate. Reaction R01845. No gene is listed for this step.
11) Sedoheptulose 7-phosphate + D-Glyceraldehyde 3-phosphate <=> D-Ribose 5-phosphate + D-Xylulose 5-phosphate (R01641, EC 2.2.1.1). Catalysed by transketolase: SeD_A2689, SeD_A2690, tkt, tktA.
12) D-Ribose 5-phosphate <=> D-Ribulose 5-phosphate. Reaction R01056. No gene is listed for this step.
13) From the product of step 11: D-Xylulose 5-phosphate <=> D-Ribulose 5-phosphate. D-Ribulose 5-phosphate <=> D-Xylulose 5-phosphate (R01529, EC 5.1.3.1). Catalysed by ribulose-phosphate 3-epimerase: rpe (SeD_A3851), SeD_A4479.
14) D-Ribulose 5-phosphate => D-Ribulose 1,5-bisphosphate. ATP + D-Ribulose 5-phosphate <=> ADP + D-Ribulose 1,5-bisphosphate (R01523, EC 2.7.1.19). Catalysed by phosphoribulokinase: SeD_A3832.

## Reaction sequence 13 (genes listed for only part of it)
1) Acetyl-CoA <=> Pyruvate. Reaction R01196 (nifJ), as in the alternative to steps 1-3 of reaction sequence 9.
2) Pyruvate => Phosphoenolpyruvate. ATP + Pyruvate + H2O <=> AMP + Phosphoenolpyruvate + Orthophosphate (R00199, EC 2.7.9.2). Catalysed by pyruvate, water dikinase: ppsA (SeD_A1995).
3) Phosphoenolpyruvate => Oxaloacetate. Orthophosphate + Oxaloacetate <=> H2O + Phosphoenolpyruvate + CO2 (R00345, EC 4.1.1.31). Catalysed by phosphoenolpyruvate carboxylase: ppc (SeD_A4524).
4) Oxaloacetate <=> (S)-Malate. Reaction R00342 (mdh), as in step 10 of reaction sequence 2.
5) (S)-Malate <=> Fumarate. Reaction R01082 (fumB, SeD_A0857, SeD_A0856, fumC), as in step 9 of reaction sequence 2.
6) Fumarate <=> Succinate. Reaction R02164 (sdhA, SeD_A0829, sdhC, sdhD, frdA, frdB, frdC, SeD_A4737), as in step 8 of reaction sequence 2.
7) Succinate <=> Succinyl-CoA. Reaction R00405 (SeD_A0833, sucC), as in step 7 of reaction sequence 2.
8) Succinyl-CoA => Succinate semialdehyde. Reaction R09280. No gene is listed for this step.
9) Succinate semialdehyde <=> 4-Hydroxybutanoic acid. Reaction R09281. No gene is listed for this step.
10) 4-Hydroxybutanoic acid => 4-Hydroxybutyryl-CoA. Reaction R09279. No gene is listed for this step.
11) 4-Hydroxybutyryl-CoA <=> Crotonoyl-CoA. Reaction R10782. No gene is listed for this step.
12) Crotonoyl-CoA <=> (S)-3-Hydroxybutanoyl-CoA. (S)-3-Hydroxybutanoyl-CoA <=> Crotonoyl-CoA + H2O (R03026, EC 4.2.1.17). Catalysed by 3-hydroxyacyl-CoA dehydrogenase / enoyl-CoA hydratase / 3-hydroxybutyryl-CoA epimerase: fadJ (SeD_A2742); 3-hydroxyacyl-CoA dehydrogenase / enoyl-CoA hydratase / 3-hydroxybutyryl-CoA epimerase / enoyl-CoA isomerase: fadB (SeD_A4369).
13) (S)-3-Hydroxybutanoyl-CoA <=> Acetoacetyl-CoA. (S)-3-Hydroxybutanoyl-CoA + NAD+ <=> Acetoacetyl-CoA + NADH + H+ (R01975, EC 1.1.1.35). Catalysed by 3-hydroxyacyl-CoA dehydrogenase / enoyl-CoA hydratase / 3-hydroxybutyryl-CoA epimerase: fadJ; 3-hydroxyacyl-CoA dehydrogenase / enoyl-CoA hydratase / 3-hydroxybutyryl-CoA epimerase / enoyl-CoA isomerase: fadB.
14) Acetoacetyl-CoA <=> Acetyl-CoA. 2 Acetyl-CoA <=> CoA + Acetoacetyl-CoA (R00238, EC 2.3.1.9). Catalysed by acetyl-CoA C-acetyltransferase: SeD_A3352.

## Further reactions
- Acetyl-CoA => Malonyl-CoA. ATP + Acetyl-CoA + HCO3- <=> ADP + Orthophosphate + Malonyl-CoA (R00742, EC 6.4.1.2). Catalysed by acetyl-CoA carboxylase, biotin carboxylase subunit: accC (SeD_A3740); acetyl-CoA carboxylase carboxyl transferase subunit alpha: accA (SeD_A0254); acetyl-CoA carboxylase carboxyl transferase subunit beta: accD (SeD_A2717); acetyl-CoA carboxylase biotin carboxyl carrier protein: accB (SeD_A3739).
- 3-Hydroxypropionyl-CoA => Propenoyl-CoA. 3-Hydroxypropionyl-CoA <=> Propenoyl-CoA + H2O (R03045, EC 4.2.1.17). Catalysed by 3-hydroxyacyl-CoA dehydrogenase / enoyl-CoA hydratase / 3-hydroxybutyryl-CoA epimerase: fadJ; 3-hydroxyacyl-CoA dehydrogenase / enoyl-CoA hydratase / 3-hydroxybutyryl-CoA epimerase / enoyl-CoA isomerase: fadB.
- Hydrogen peroxide => Oxygen. 2 Hydrogen peroxide <=> Oxygen + 2 H2O (R00009, EC 1.11.1.6). Catalysed by catalase: SeD_A2026.
- Glycine => L-Serine. 5,10-Methylenetetrahydrofolate + Glycine + H2O <=> Tetrahydrofolate + L-Serine (R00945, EC 2.1.2.1). Catalysed by glycine hydroxymethyltransferase: glyA (SeD_A2930), glyA (SeD_A4508).
- (S)-Malate <=> Pyruvate. (S)-Malate + NAD+ <=> Pyruvate + CO2 + NADH + H+ (R00214, EC 1.1.1.38). Catalysed by malate dehydrogenase (oxaloacetate-decarboxylating): SeD_A1777.
- Acetate => Acetyl-CoA. ATP + Acetate + CoA <=> AMP + Diphosphate + Acetyl-CoA (R00235, EC 6.2.1.1). Catalysed by acetyl-CoA synthetase: acsA (SeD_A4670).
- 10-Formyltetrahydrofolate => 5,10-Methenyltetrahydrofolate. 5,10-Methenyltetrahydrofolate + H2O <=> 10-Formyltetrahydrofolate + H+ (R01655, EC 3.5.4.9). Catalysed by methylenetetrahydrofolate dehydrogenase (NADP+) / methenyltetrahydrofolate cyclohydrolase: folD (SeD_A0590).
- 5,10-Methenyltetrahydrofolate => 5,10-Methylenetetrahydrofolate. 5,10-Methylenetetrahydrofolate + NADP+ <=> 5,10-Methenyltetrahydrofolate + NADPH (R01220, EC 1.5.1.5). Catalysed by methylenetetrahydrofolate dehydrogenase (NADP+) / methenyltetrahydrofolate cyclohydrolase: folD.
- 5,10-Methylenetetrahydrofolate => 5-Methyltetrahydrofolate. 5-Methyltetrahydrofolate + NAD+ <=> 5,10-Methylenetetrahydrofolate + NADH + H+ (R07168, EC 1.5.1.54). Catalysed by methylenetetrahydrofolate reductase (NADH): metF (SeD_A4511).
- Oxaloacetate => Phosphoenolpyruvate. ATP + Oxaloacetate <=> ADP + Phosphoenolpyruvate + CO2 (R00341, EC 4.1.1.49). Catalysed by phosphoenolpyruvate carboxykinase (ATP): pckA (SeD_A3869).
- (S)-Malate <=> Pyruvate + CO2. (S)-Malate + NADP+ <=> Pyruvate + CO2 + NADPH + H+ (R00216, EC 1.1.1.40). Catalysed by malate dehydrogenase (oxaloacetate-decarboxylating)(NADP+): SeD_A2838.
- D-Ribose 5-phosphate <=> 5-Phospho-alpha-D-ribose 1-diphosphate. ATP + D-Ribose 5-phosphate <=> AMP + 5-Phospho-alpha-D-ribose 1-diphosphate (R01049, EC 2.7.6.1). Catalysed by ribose-phosphate pyrophosphokinase: prs (SeD_A1541).
- 2-Oxoglutarate <=> L-Glutamate. L-Glutamate + NADP+ + H2O <=> 2-Oxoglutarate + Ammonia + NADPH + H+ (R00248, EC 1.4.1.3). Catalysed by glutamate dehydrogenase (NAD(P)+): SeD_A1524.
- Succinate semialdehyde <=> 4-Hydroxybutanoic acid. 4-Hydroxybutanoic acid + NAD+ <=> Succinate semialdehyde + NADH + H+ (R01644, EC 1.1.1.61). Catalysed by 4-hydroxybutyrate dehydrogenase / sulfolactaldehyde 3-reductase: SeD_A4411.
- 2-Oxoglutarate => Succinyl-CoA. 2-Oxoglutarate + CoA + NAD+ <=> Succinyl-CoA + CO2 + NADH + H+ (R08549, EC 1.2.1.105). Catalysed by 2-oxoglutarate dehydrogenase E1 component: sucA; dihydrolipoyl dehydrogenase: lpdA; 2-oxoglutarate dehydrogenase E2 component (dihydrolipoamide succinyltransferase): sucB.
- alpha-D-Glucose 6-phosphate <=> beta-D-Fructose 6-phosphate (R02740, EC 5.3.1.9). Catalysed by glucose-6-phosphate isomerase: pgi.
- L-Serine => Ammonia + Pyruvate. L-Serine <=> Pyruvate + Ammonia (R00220, EC 4.3.1.17, 4.3.1.19). Catalysed by L-serine dehydratase: SeD_A1490, SeD_A2545, SeD_A3294, SeD_A3598; threonine dehydratase: tdcB (SeD_A3602), ilvA (SeD_A4295).
- Ammonia => Carbamoyl phosphate. ATP + Ammonia + HCO3- <=> ADP + Carbamoyl phosphate + H2O (R00150, EC 2.7.2.2). Catalysed by carbamate kinase: arcC (SeD_A0580), arcC (SeD_A4849).
- Formate => CO2. Formate + NAD+ <=> H+ + CO2 + NADH (R00519, EC 1.17.1.9). Catalysed by formate dehydrogenase iron-sulfur subunit: fdoH (SeD_A4427); formate dehydrogenase subunit gamma: fdoI (SeD_A4426).
- D-Gluconic acid => 6-Phospho-D-gluconate. ATP + D-Gluconic acid <=> ADP + 6-Phospho-D-gluconate (R01737, EC 2.7.1.12). Catalysed by gluconokinase: aroK (SeD_A3911), aroK (SeD_A4870).
- Formaldehyde => Formate. S-Formylglutathione + H2O <=> Formate + Glutathione (R00527, EC 3.1.2.12). Catalysed by S-formylglutathione hydrolase: fghA (SeD_A2543).
- Formaldehyde => Formate. S-(Hydroxymethyl)glutathione + NAD+ <=> S-Formylglutathione + NADH + H+ (R06983, EC 1.1.1.284). Catalysed by S-(hydroxymethyl)glutathione dehydrogenase / alcohol dehydrogenase: SeD_A1715.

The pathway described above: Carbon metabolism - Salmonella enterica subsp. enterica serovar Dublin
KEGG pathway sed01200
Class: Pathway map

Carbon metabolism is the most basic aspect of life. This map presents an overall view of central carbon metabolism, where the number of carbons is shown for each compound denoted by a circle, excluding a cofactor (CoA, CoM, THF, or THMPT) that is replaced by an asterisk. The map contains carbon utilization pathways of glycolysis (map00010), pentose phosphate pathway (map00030), and citrate cycle (map00020), and six known carbon fixation pathways (map00710 and map00720) as well as some pathways of methane metabolism (map00680). The six carbon fixation pathways are: (1) reductive pentose phosphate cycle (Calvin cycle) in plants and cyanobacteria that perform oxygenic photosynthesis, (2) reductive citrate cycle in photosynthetic green sulfur bacteria and some chemolithoautotrophs, (3) 3-hydroxypropionate bi-cycle in photosynthetic green nonsulfur bacteria, two variants of 4-hydroxybutyrate pathways in Crenarchaeota called (4) hydroxypropionate-hydroxybutyrate cycle and (5) dicarboxylate-hydroxybutyrate cycle, and (6) reductive acetyl-CoA pathway in methanogenic bacteria.

## Modules complete in this genome
- Serine biosynthesis, glycerate-3P => serine (M00020)
- Cysteine biosynthesis, serine => cysteine (M00021)
- Citrate cycle, first carbon oxidation, oxaloacetate => 2-oxoglutarate (M00010)
- Citrate cycle, second carbon oxidation, 2-oxoglutarate => oxaloacetate (M00011)
- Glyoxylate cycle (M00012)
- Glycolysis, core module involving three-carbon compounds (M00002)
- PRPP biosynthesis, ribose-5P => PRPP (M00005)
- Pentose phosphate pathway, oxidative phase, glucose-6P => ribulose-5P (M00006)
- Glycolysis (Embden-Meyerhof pathway), glucose => pyruvate (M00001)
- Entner-Doudoroff pathway, glucose-6P => glyceraldehyde-3P + pyruvate (M00008)
- Citrate cycle (TCA cycle, Krebs cycle) (M00009)
- Glycine cleavage system (M00621)
- Phosphate acetyltransferase-acetate kinase pathway, acetyl-CoA => acetate (M00579)
- CAM (Crassulacean acid metabolism), dark (M00168)
- Pyruvate oxidation, pyruvate => acetyl-CoA (M00307)
- Methylcitrate cycle (M00982)
